ROS detoxification in Yersinia enterocolitica subsp. enterocolitica 8081
Subsystem of AGORA 1.03 Yersinia enterocolitica subsp. enterocolitica 8081, a genome-scale metabolic model of Yersinia enterocolitica subsp. enterocolitica 8081. It holds 3 reactions and 5 genes.

1. Superoxide Dismutase, EC 1.15.1.1
   2 H+ + 2 superoxide => Hydrogen peroxide + O2  (cytosol)
   Genes: g.26596.CDS.4113 or g.26596.CDS.2944 or g.26596.CDS.162

2. hydrogen peroxide reductase (thioredoxin), EC 1.11.1.15, 1.11.1.16
   Hydrogen peroxide + Reduced thioredoxin => 2 H2O + Oxidized thioredoxin  (cytosol)
   Genes: g.26596.CDS.999

3. Hydrogen-Peroxide:Hydrogen-Peroxide Oxidoreductase Ec:1.11.1.6
   2 Hydrogen peroxide => 2 H2O + O2  (cytosol)
   Genes: g.26596.CDS.1237 or g.26596.CDS.1237